Benzoate degradation in Acinetobacter baumannii OIFC087
Subsystem of AGORA2 Acinetobacter baumannii OIFC087, a genome-scale metabolic model of Acinetobacter baumannii OIFC087, version 2.01. It holds 11 reactions and 16 genes.

1. 2-Oxo-2,5-dihydrofuran-5-acetate delta3-delat2-isomerase, EC 5.3.3.4
   Muconolactone ⇌ 5-Oxo-4,5-dihydrofuran-2-acetate  (cytosol)
   Genes: ACIN5087_RS09025

2. 3-oxoadipate enol-lactone hydrolase, EC 3.1.1.24
   5-Oxo-4,5-dihydrofuran-2-acetate + H2O → 3-Oxoadipate + H+  (cytosol)
   Genes: ACIN5087_RS13715 or ACIN5087_RS13895

3. protocatechuate 3,4-dioxygenase, EC 1.13.11.3
   Protocatechuate + O2 → 3-Carboxy-cis,cis-muconate + 2 H+  (cytosol)
   Genes: ACIN5087_RS13735 or ACIN5087_RS13730

4. 2-Carboxy-2,5-dihydro-5-oxofuran-2-acetate lyase (decyclizing), EC 5.5.1.2
   2-Carboxy-2,5-dihydro-5-oxofuran-2-acetate ⇌ 3-Carboxy-cis,cis-muconate + H+  (cytosol)
   Genes: ACIN5087_RS13710

5. 3-oxoadipyl-CoA thiolase, EC 2.3.1.174
   CoA + 3-Oxoadipyl-CoA → Acetyl-CoA + Succinyl-CoA  (cytosol)

6. benzoate 1,2-dioxygenase, EC 1.14.12.10
   benzoate + H+ + NADH + O2 → cis-1,2-dihydroxycyclohexa-3,5-diene-1-carboxylate + NAD+  (cytosol)
   Genes: (ACIN5087_RS05730 or ACIN5087_RS07325) or (ACIN5087_RS13845 or ACIN5087_RS05725 or ACIN5087_RS07320)

7. 1,2-dihydrodihydroxybenzoate dehydrogenase, EC 1.3.1.25
   cis-1,2-dihydroxycyclohexa-3,5-diene-1-carboxylate + NAD+ → Catechol + CO2 + H+ + NADH  (cytosol)
   Genes: ACIN5087_RS07335

8. catechol 1,2-dioxygenase, EC 1.13.11.1
   Catechol + O2 → cis,cis-Muconate + H+  (cytosol)
   Genes: ACIN5087_RS09030

9. muconate cycloisomerase, EC 5.5.1.1
   cis,cis-Muconate + H+ ⇌ mucolactone  (cytosol)
   Genes: ACIN5087_RS09020

10. Benzoate 1,2-dioxygenase, NADP, EC 1.14.12.10
   benzoate + H+ + NADPH + O2 → cis-1,2-dihydroxycyclohexa-3,5-diene-1-carboxylate + NADP+  (cytosol)
   Genes: (ACIN5087_RS05730 or ACIN5087_RS07325) or (ACIN5087_RS13845 or ACIN5087_RS05725 or ACIN5087_RS07320)

11. 4-carboxymuconolactone decarboxylase, EC 4.1.1.44
   2-Carboxy-2,5-dihydro-5-oxofuran-2-acetate + H+ → 5-Oxo-4,5-dihydrofuran-2-acetate + CO2  (cytosol)
   Genes: ACIN5087_RS21030 or ACIN5087_RS13725

Genes: ACIN5087_RS09025, ACIN5087_RS13735, ACIN5087_RS13730, ACIN5087_RS05730, ACIN5087_RS07325, ACIN5087_RS13845, ACIN5087_RS05725, ACIN5087_RS07320, ACIN5087_RS07335, ACIN5087_RS09030, ACIN5087_RS21030, ACIN5087_RS13725, ACIN5087_RS09020, ACIN5087_RS13715, ACIN5087_RS13895, ACIN5087_RS13710